Oxidative Phosphorylation in an organism or community that the file does not name
Subsystem of bin_2_unicycler (gzampieri/coco_paper), a genome-scale metabolic model of an organism or community that the file does not name. It holds 53 reactions and 83 genes.
The model file names no subsystems; reactions are grouped by the subsystem or pathway that their identifiers have in BiGG, VMH, KEGG or MetaCyc, so a group may be only a fragment of its pathway.

- ADP [cytosol] + Phosphate [cytosol] + 4 H+ [periplasm] → ATP [cytosol] + 3 H+ [cytosol] + H2O [cytosol]. ATP synthase (four protons for one ATP) (periplasm) (EC 3.6.3.14), encoded by (bin_2_unicycler__13_50 and bin_2_unicycler__13_51 and bin_2_unicycler__13_52 and bin_2_unicycler__13_53 and bin_2_unicycler__13_57) or (bin_2_unicycler__13_50 and bin_2_unicycler__13_51 and bin_2_unicycler__13_52 and bin_2_unicycler__13_53 and bin_2_unicycler__13_55 and bin_2_unicycler__13_57) or (bin_2_unicycler__13_50 and bin_2_unicycler__13_51 and bin_2_unicycler__13_52 and bin_2_unicycler__13_53 and bin_2_unicycler__13_54 and bin_2_unicycler__13_55 and bin_2_unicycler__13_56) or (bin_2_unicycler__13_50 and bin_2_unicycler__13_51 and bin_2_unicycler__13_52 and bin_2_unicycler__13_53 and bin_2_unicycler__13_54 and bin_2_unicycler__13_55 and bin_2_unicycler__13_57).
- ATP [cytosol] + H2O [cytosol] + Calcium [extracellular space] → ADP [cytosol] + Calcium [cytosol] + H+ [cytosol] + Phosphate [cytosol]. Calcium transport via ABC system (EC 3.6.3.8), no gene assigned.
- 2 H+ [cytosol] + 0.5 O2 [cytosol] + Ubiquinol-8 [cytosol] → H2O [cytosol] + Ubiquinone-8 [cytosol] + 2 H+ [periplasm]. Cytochrome oxidase bd (ubiquinol-8: 2 protons) (periplasm), encoded by bin_2_unicycler__5_145 and bin_2_unicycler__5_146.
- Formate [cytosol] + 3 H+ [cytosol] + Ubiquinone-8 [cytosol] → CO2 [cytosol] + Ubiquinol-8 [cytosol] + 2 H+ [extracellular space]. Formate dehydrogenase (quinone-8: 2 protons) (EC 1.2.2.1), encoded by (bin_2_unicycler__3_157 and bin_2_unicycler__3_158) or (bin_2_unicycler__3_157 and bin_2_unicycler__3_158 and bin_2_unicycler__4_154).
- 2 H+ [cytosol] + Ubiquinone-8 [cytosol] + Formate [periplasm] → Ubiquinol-8 [cytosol] + CO2 [periplasm] + H+ [periplasm]. Formate dehydrogenase (quinone-8) (periplasm), encoded by bin_2_unicycler__3_157 or bin_2_unicycler__3_158 or (bin_2_unicycler__3_156 and bin_2_unicycler__3_158) or (bin_2_unicycler__3_157 and bin_2_unicycler__3_158) or (bin_2_unicycler__3_157 and bin_2_unicycler__4_154) or (bin_2_unicycler__3_158 and bin_2_unicycler__4_154) or (bin_2_unicycler__3_157 and bin_2_unicycler__3_158 and bin_2_unicycler__4_154).
- 2 H+ [cytosol] + Ubiquinone-8 [cytosol] + Formate [periplasm] → CO2 [cytosol] + Ubiquinol-8 [cytosol] + H+ [periplasm]. Formate dehydrogenase (quinone-8) (periplasm) (EC 1.2.2.1), encoded by (bin_2_unicycler__3_157 and bin_2_unicycler__3_158) or (bin_2_unicycler__3_157 and bin_2_unicycler__3_158 and bin_2_unicycler__4_154).
- Glycerol 3-phosphate + Ubiquinone-8 → Dihydroxyacetone phosphate + Ubiquinol-8 in the cytosol. Glycerol-3-phosphate dehydrogenase (ubiquinone-8), encoded by bin_2_unicycler__15_74.
- 2-Demethylmenaquinone 8 + Glycerol 3-phosphate → 2-Demethylmenaquinol 8 + Dihydroxyacetone phosphate in the cytosol. Glycerol-3-phosphate dehydrogenase (demethylmenaquinone-8) (EC 1.1.99.5), encoded by bin_2_unicycler__15_74.
- Ubiquinone-8 [cytosol] + D-Glucose [periplasm] + H2O [periplasm] → Ubiquinol-8 [cytosol] + D-Gluconate [periplasm] + H+ [periplasm]. Glucose dehydrogenase (ubiquinone-8 as acceptor) (periplasm), encoded by bin_2_unicycler__39_17.
- 2 H+ [cytosol] + H2 [cytosol] + Ubiquinone-8 [cytosol] → Ubiquinol-8 [cytosol] + 2 H+ [extracellular space]. Hydrogenase (ubiquinone-8: 2 protons), encoded by bin_2_unicycler__25_13 and bin_2_unicycler__25_16.
- 2 H+ [cytosol] + H2 [cytosol] + Ubiquinone-8 [cytosol] → Ubiquinol-8 [cytosol] + 2 H+ [periplasm]. Hydrogenase (ubiquinone-8: 2 protons) (periplasm), encoded by bin_2_unicycler__2_245 or (bin_2_unicycler__25_13 and bin_2_unicycler__25_16) or (bin_2_unicycler__25_13 and bin_2_unicycler__25_14 and bin_2_unicycler__25_15 and bin_2_unicycler__25_16).
- 2-Demethylmenaquinone 8 [cytosol] + 2 H+ [cytosol] + H2 [cytosol] → 2-Demethylmenaquinol 8 [cytosol] + 2 H+ [extracellular space]. Hydrogenase (Demethylmenaquinone-8: 2 protons) (EC 1.18.99.1), encoded by bin_2_unicycler__25_13 and bin_2_unicycler__25_16.
- 2-Demethylmenaquinone 8 [cytosol] + 2 H+ [cytosol] + H2 [cytosol] → 2-Demethylmenaquinol 8 [cytosol] + 2 H+ [periplasm]. Hydrogenase (Demethylmenaquinone-8: 2 protons) (periplasm) (EC 1.18.99.1), encoded by (bin_2_unicycler__25_13 and bin_2_unicycler__25_16) or (bin_2_unicycler__25_13 and bin_2_unicycler__25_14 and bin_2_unicycler__25_15 and bin_2_unicycler__25_16).
- L-Lactate + Ubiquinone-8 → Pyruvate + Ubiquinol-8 in the cytosol. L-Lactate dehydrogenase (ubiquinone) (EC 1.1.2.3), encoded by bin_2_unicycler__40_1 and bin_2_unicycler__40_2 and bin_2_unicycler__40_3.
- 4 H+ [cytosol] + Nicotinamide adenine dinucleotide - reduced [cytosol] + Ubiquinone-8 [cytosol] → Nicotinamide adenine dinucleotide [cytosol] + Ubiquinol-8 [cytosol] + 3 H+ [extracellular space]. NADH dehydrogenase (ubiquinone-8 & 3 protons) (EC 1.6.5.3), encoded by bin_2_unicycler__33_16 and bin_2_unicycler__33_17 and bin_2_unicycler__33_18 and bin_2_unicycler__5_187 and bin_2_unicycler__5_188 and bin_2_unicycler__5_189 and bin_2_unicycler__5_191 and bin_2_unicycler__5_192 and bin_2_unicycler__5_193 and bin_2_unicycler__5_194.
- 4 H+ [cytosol] + Nicotinamide adenine dinucleotide - reduced [cytosol] + Ubiquinone-8 [cytosol] → Nicotinamide adenine dinucleotide [cytosol] + Ubiquinol-8 [cytosol] + 3 H+ [periplasm]. NADH dehydrogenase (ubiquinone-8 & 3 protons) (periplasm) (EC 1.6.5.3), encoded by (bin_2_unicycler__33_16 and bin_2_unicycler__33_17 and bin_2_unicycler__33_18 and bin_2_unicycler__5_187 and bin_2_unicycler__5_188 and bin_2_unicycler__5_189 and bin_2_unicycler__5_192 and bin_2_unicycler__5_193 and bin_2_unicycler__5_194) or (bin_2_unicycler__33_16 and bin_2_unicycler__33_17 and bin_2_unicycler__33_18 and bin_2_unicycler__5_188 and bin_2_unicycler__5_189 and bin_2_unicycler__5_191 and bin_2_unicycler__5_192 and bin_2_unicycler__5_193 and bin_2_unicycler__5_194) or (bin_2_unicycler__33_16 and bin_2_unicycler__33_17 and bin_2_unicycler__33_18 and bin_2_unicycler__5_187 and bin_2_unicycler__5_188 and bin_2_unicycler__5_189 and bin_2_unicycler__5_190 and bin_2_unicycler__5_192 and bin_2_unicycler__5_193 and bin_2_unicycler__5_194) or (bin_2_unicycler__33_16 and bin_2_unicycler__33_17 and bin_2_unicycler__33_18 and bin_2_unicycler__5_187 and bin_2_unicycler__5_188 and bin_2_unicycler__5_189 and bin_2_unicycler__5_191 and bin_2_unicycler__5_192 and bin_2_unicycler__5_193 and bin_2_unicycler__5_194) or (bin_2_unicycler__33_15 and bin_2_unicycler__33_16 and bin_2_unicycler__33_17 and bin_2_unicycler__33_18 and bin_2_unicycler__33_19 and bin_2_unicycler__5_187 and bin_2_unicycler__5_188 and bin_2_unicycler__5_189 and bin_2_unicycler__5_190 and bin_2_unicycler__5_191 and bin_2_unicycler__5_192 and bin_2_unicycler__5_193 and bin_2_unicycler__5_194).
- 2-Demethylmenaquinone 8 [cytosol] + 4 H+ [cytosol] + Nicotinamide adenine dinucleotide - reduced [cytosol] → 2-Demethylmenaquinol 8 [cytosol] + Nicotinamide adenine dinucleotide [cytosol] + 3 H+ [periplasm]. NADH dehydrogenase (demethylmenaquinone-8 & 3 protons) (periplasm) (EC 1.6.5.3), encoded by (bin_2_unicycler__33_16 and bin_2_unicycler__33_17 and bin_2_unicycler__33_18 and bin_2_unicycler__5_187 and bin_2_unicycler__5_188 and bin_2_unicycler__5_189 and bin_2_unicycler__5_192 and bin_2_unicycler__5_193 and bin_2_unicycler__5_194) or (bin_2_unicycler__33_16 and bin_2_unicycler__33_17 and bin_2_unicycler__33_18 and bin_2_unicycler__5_188 and bin_2_unicycler__5_189 and bin_2_unicycler__5_191 and bin_2_unicycler__5_192 and bin_2_unicycler__5_193 and bin_2_unicycler__5_194) or (bin_2_unicycler__33_16 and bin_2_unicycler__33_17 and bin_2_unicycler__33_18 and bin_2_unicycler__5_187 and bin_2_unicycler__5_188 and bin_2_unicycler__5_189 and bin_2_unicycler__5_190 and bin_2_unicycler__5_192 and bin_2_unicycler__5_193 and bin_2_unicycler__5_194) or (bin_2_unicycler__33_16 and bin_2_unicycler__33_17 and bin_2_unicycler__33_18 and bin_2_unicycler__5_187 and bin_2_unicycler__5_188 and bin_2_unicycler__5_189 and bin_2_unicycler__5_191 and bin_2_unicycler__5_192 and bin_2_unicycler__5_193 and bin_2_unicycler__5_194).
- H+ + Nicotinamide adenine dinucleotide - reduced + Ubiquinone → Nicotinamide adenine dinucleotide + Ubiquinol in the cytosol. NADH2r, encoded by bin_2_unicycler__2_244 and bin_2_unicycler__5_68 and bin_2_unicycler__5_70.
- H+ + Nicotinamide adenine dinucleotide - reduced + Ubiquinone-8 → Nicotinamide adenine dinucleotide + Ubiquinol-8 in the cytosol. NADH dehydrogenase (ubiquinone-8 ), encoded by bin_2_unicycler__1_220 or bin_2_unicycler__69_4 or (bin_2_unicycler__2_244 and bin_2_unicycler__5_68 and bin_2_unicycler__5_70).
- 2-Demethylmenaquinone 8 [cytosol] + 3.8 H+ [cytosol] + Nicotinamide adenine dinucleotide - reduced [cytosol] → 2-Demethylmenaquinol 8 [cytosol] + Nicotinamide adenine dinucleotide [cytosol] + 2.8 H+ [extracellular space]. NADH dehydrogenase (demethylmenaquinone-8 & 2.8 protons) (EC 1.6.5.3), encoded by bin_2_unicycler__1_220 or (bin_2_unicycler__33_16 and bin_2_unicycler__33_17 and bin_2_unicycler__33_18 and bin_2_unicycler__5_187 and bin_2_unicycler__5_188 and bin_2_unicycler__5_189 and bin_2_unicycler__5_191 and bin_2_unicycler__5_192 and bin_2_unicycler__5_193 and bin_2_unicycler__5_194).
- 2-Demethylmenaquinone 8 + H+ + Nicotinamide adenine dinucleotide - reduced → 2-Demethylmenaquinol 8 + Nicotinamide adenine dinucleotide in the cytosol. NADH dehydrogenase (demethylmenaquinone-8 & 0 protons), encoded by bin_2_unicycler__1_220 or bin_2_unicycler__69_4 or (bin_2_unicycler__2_244 and bin_2_unicycler__5_68 and bin_2_unicycler__5_70).
- H+ + Nicotinamide adenine dinucleotide phosphate - reduced + Ubiquinone-8 → Nicotinamide adenine dinucleotide phosphate + Ubiquinol-8 in the cytosol. NADPH Quinone Reductase (Ubiquinone-8), encoded by bin_2_unicycler__1_79.
- Nicotinamide adenine dinucleotide + Nicotinamide adenine dinucleotide phosphate - reduced → Nicotinamide adenine dinucleotide - reduced + Nicotinamide adenine dinucleotide phosphate in the cytosol. NAD transhydrogenase (EC 1.6.1.3), encoded by bin_2_unicycler__24_16 or (bin_2_unicycler__24_14 and bin_2_unicycler__24_15 and bin_2_unicycler__24_16).
- 2 H+ [cytosol] + Nitrate [cytosol] + Ubiquinol-8 [cytosol] → H2O [cytosol] + Nitrite [cytosol] + Ubiquinone-8 [cytosol] + 2 H+ [extracellular space]. Nitrate reductase (Ubiquinol-8), encoded by bin_2_unicycler__10_31 and bin_2_unicycler__10_32 and bin_2_unicycler__10_33 and bin_2_unicycler__10_34.
- 2 H+ [cytosol] + Nitrate [cytosol] + Ubiquinol-8 [cytosol] → H2O [cytosol] + Nitrite [cytosol] + Ubiquinone-8 [cytosol] + 2 H+ [periplasm]. Nitrate reductase (Ubiquinol-8) (periplasm), encoded by (bin_2_unicycler__10_31 and bin_2_unicycler__10_32 and bin_2_unicycler__10_33) or (bin_2_unicycler__10_31 and bin_2_unicycler__10_33 and bin_2_unicycler__10_34) or (bin_2_unicycler__10_31 and bin_2_unicycler__10_32 and bin_2_unicycler__10_33 and bin_2_unicycler__10_34).
- H+ + Nicotinamide adenine dinucleotide phosphate - reduced + Ubiquinone → Nicotinamide adenine dinucleotide phosphate + Ubiquinol in the cytosol. QRr, encoded by bin_2_unicycler__1_79.
- Flavin adenine dinucleotide reduced + Ubiquinone-8 → Flavin adenine dinucleotide oxidized + Ubiquinol-8 in the cytosol. Succinate dehyrdogenase, encoded by bin_2_unicycler__1_51 and bin_2_unicycler__1_53 and bin_2_unicycler__1_54.
- Nicotinamide adenine dinucleotide - reduced [cytosol] + Nicotinamide adenine dinucleotide phosphate [cytosol] + 2 H+ [extracellular space] → 2 H+ [cytosol] + Nicotinamide adenine dinucleotide [cytosol] + Nicotinamide adenine dinucleotide phosphate - reduced [cytosol]. NAD(P) transhydrogenase (EC 1.6.1.1), encoded by bin_2_unicycler__24_16.
- Nicotinamide adenine dinucleotide - reduced [cytosol] + Nicotinamide adenine dinucleotide phosphate [cytosol] + 2 H+ [periplasm] → 2 H+ [cytosol] + Nicotinamide adenine dinucleotide [cytosol] + Nicotinamide adenine dinucleotide phosphate - reduced [cytosol]. NAD(P) transhydrogenase (periplasm) (EC 1.6.1.1), encoded by bin_2_unicycler__24_16.
- H+ + Nicotinamide adenine dinucleotide phosphate - reduced + Oxidized thioredoxin → Nicotinamide adenine dinucleotide phosphate + Reduced thioredoxin in the cytosol. Thioredoxin reductase (NADPH) (EC 1.8.1.9), encoded by bin_2_unicycler__15_27 or bin_2_unicycler__28_10 or bin_2_unicycler__30_15 or (bin_2_unicycler__15_27 and bin_2_unicycler__17_35).
- 2 H+ [cytosol] + Plastoquinol [periplasm] + 2 Ferricytochrome c6 [periplasm] → 4 H+ [periplasm] + Plastoquinone [periplasm] + 2 Ferrocytochrome c6 [periplasm]. Cytochrome b6/f complex periplasm, no gene assigned.
- 4 H+ [cytosol] + 0.5 O2 [periplasm] + 2 Ferrocytochrome c6 [periplasm] → 2 H+ [periplasm] + H2O [periplasm] + 2 Ferricytochrome c6 [periplasm]. Cytochrome c oxidase, synechocystis (2 protons), encoded by bin_2_unicycler__10_83.
- 4 H+ [cytosol] + Nicotinamide adenine dinucleotide phosphate - reduced [cytosol] + Plastoquinone [periplasm] → Nicotinamide adenine dinucleotide phosphate [cytosol] + 3 H+ [periplasm] + Plastoquinol [periplasm]. NAD(P)H dehydrogenase (plastoquinone-8 & 3 protons) (periplasm), encoded by bin_2_unicycler__20_13.
- 2 H+ [cytosol] + 2 Plastocyanin(Cu2+) [periplasm] + Plastoquinol [periplasm] → 4 H+ [periplasm] + 2 Plastocyanin(Cu+) [periplasm] + Plastoquinone [periplasm]. Cytochrome b6/f complex periplasm, no gene assigned.
- 4 H+ [cytosol] + 0.5 O2 [periplasm] + 2 Plastocyanin(Cu+) [periplasm] → 2 H+ [periplasm] + H2O [periplasm] + 2 Plastocyanin(Cu2+) [periplasm]. Cytochrome c oxidase, synechocystis (2 protons periplasm), encoded by bin_2_unicycler__10_83.
- 4 H+ [cytosol] + Nicotinamide adenine dinucleotide - reduced [cytosol] + Plastoquinone [periplasm] → Nicotinamide adenine dinucleotide [cytosol] + 3 H+ [periplasm] + Plastoquinol [periplasm]. NAD(P)H dehydrogenase (plastoquinone-8 & 3 protons) (periplasm), encoded by bin_2_unicycler__20_13.
- 0.5 O2 + 2 Ferrocytochrome c C42H53FeN8O6S2 → H2O + 2 Ferricytochrome c in the cytosol. CYO1b, encoded by (bin_2_unicycler__8_67 and bin_2_unicycler__8_68 and bin_2_unicycler__8_69 and bin_2_unicycler__8_70) or (bin_2_unicycler__9_21 and bin_2_unicycler__9_22 and bin_2_unicycler__9_23 and bin_2_unicycler__9_24).
- 2 H+ [cytosol] + Ubiquinol-8 [cytosol] + 2 Ferricytochrome c [cytosol] → Ubiquinone-8 [cytosol] + 2 H+ [periplasm] + 2 Ferrocytochrome c C42H53FeN8O6S2 [cytosol]. CYO1 KT, encoded by bin_2_unicycler__2_158 and bin_2_unicycler__2_159 and bin_2_unicycler__2_160.
- 2 H+ [cytosol] + Menaquinol 8 [cytosol] + 0.5 O2 [cytosol] → H2O [cytosol] + Menaquinone 8 [cytosol] + 2 H+ [periplasm]. Cytochrome oxidase bd (menaquinol-8: 2 protons) (periplasm), encoded by bin_2_unicycler__10_26.
- Formate [cytosol] + 3 H+ [cytosol] + Menaquinone 8 [cytosol] → CO2 [cytosol] + Menaquinol 8 [cytosol] + 2 H+ [extracellular space]. Formate Dehydrogenase (menaquinone-8: 2 protons) (EC 1.2.2.1), encoded by (bin_2_unicycler__3_157 and bin_2_unicycler__3_158) or (bin_2_unicycler__3_157 and bin_2_unicycler__3_158 and bin_2_unicycler__4_154).
- 2 H+ [cytosol] + Menaquinol 8 [cytosol] + Nitrate [cytosol] → H2O [cytosol] + Menaquinone 8 [cytosol] + Nitrite [cytosol] + 2 H+ [extracellular space]. Nitrate reductase (Menaquinol-8), encoded by bin_2_unicycler__10_31 and bin_2_unicycler__10_32 and bin_2_unicycler__10_33 and bin_2_unicycler__10_34.
- 2 H+ [cytosol] + Menaquinone 8 [cytosol] + Formate [periplasm] → Menaquinol 8 [cytosol] + CO2 [periplasm] + H+ [periplasm]. Formate Dehydrogenase (menaquinone-8) (periplasm), encoded by bin_2_unicycler__3_157 or bin_2_unicycler__3_158 or (bin_2_unicycler__3_156 and bin_2_unicycler__3_158) or (bin_2_unicycler__3_157 and bin_2_unicycler__3_158) or (bin_2_unicycler__3_158 and bin_2_unicycler__4_154) or (bin_2_unicycler__3_157 and bin_2_unicycler__3_158 and bin_2_unicycler__4_154).
- 2 H+ [cytosol] + Menaquinol 8 [cytosol] + Nitrate [cytosol] → H2O [cytosol] + Menaquinone 8 [cytosol] + Nitrite [cytosol] + 2 H+ [periplasm]. Nitrate reductase (Menaquinol-8) (periplasm), encoded by bin_2_unicycler__24_23 or (bin_2_unicycler__10_31 and bin_2_unicycler__10_32 and bin_2_unicycler__10_33) or (bin_2_unicycler__10_31 and bin_2_unicycler__10_33 and bin_2_unicycler__10_34) or (bin_2_unicycler__10_31 and bin_2_unicycler__10_32 and bin_2_unicycler__10_33 and bin_2_unicycler__10_34).
- 2 H+ [cytosol] + Menaquinone 8 [cytosol] + Formate [periplasm] → CO2 [cytosol] + Menaquinol 8 [cytosol] + H+ [periplasm]. Formate Dehydrogenase (menaquinone-8) (periplasm) (EC 1.2.2.1), encoded by (bin_2_unicycler__3_157 and bin_2_unicycler__3_158) or (bin_2_unicycler__3_157 and bin_2_unicycler__3_158 and bin_2_unicycler__4_154).
- Glycerol 3-phosphate + Menaquinone 8 → Dihydroxyacetone phosphate + Menaquinol 8 in the cytosol. Glycerol-3-phosphate dehydrogenase (menaquinone-8), encoded by bin_2_unicycler__15_74.
- 2 H+ [cytosol] + H2 [cytosol] + Menaquinone 8 [cytosol] → Menaquinol 8 [cytosol] + 2 H+ [periplasm]. Hydrogenase (menaquinone8: 2 protons) (periplasm), encoded by (bin_2_unicycler__25_13 and bin_2_unicycler__25_16) or (bin_2_unicycler__25_13 and bin_2_unicycler__25_14 and bin_2_unicycler__25_15 and bin_2_unicycler__25_16).
- L-Lactate + Menaquinone 8 → Menaquinol 8 + Pyruvate in the cytosol. L-Lactate dehydrogenase (menaquinone) (EC 1.1.2.3), encoded by bin_2_unicycler__40_1 and bin_2_unicycler__40_2 and bin_2_unicycler__40_3.
- H+ + Menaquinone 8 + Nicotinamide adenine dinucleotide - reduced → Menaquinol 8 + Nicotinamide adenine dinucleotide in the cytosol. NADH dehydrogenase (menaquinone-8 & 0 protons), encoded by bin_2_unicycler__1_220 or bin_2_unicycler__3_7 or bin_2_unicycler__69_4 or (bin_2_unicycler__2_244 and bin_2_unicycler__5_68 and bin_2_unicycler__5_70).
- 4 H+ [cytosol] + Menaquinone 8 [cytosol] + Nicotinamide adenine dinucleotide - reduced [cytosol] → Menaquinol 8 [cytosol] + Nicotinamide adenine dinucleotide [cytosol] + 3 H+ [periplasm]. NADH dehydrogenase (menaquinone-8 & 3 protons) (periplasm) (EC 1.6.5.3), encoded by (bin_2_unicycler__20_13 and bin_2_unicycler__33_18 and bin_2_unicycler__5_68) or (bin_2_unicycler__20_13 and bin_2_unicycler__5_62 and bin_2_unicycler__5_63 and bin_2_unicycler__5_64 and bin_2_unicycler__5_65 and bin_2_unicycler__5_66 and bin_2_unicycler__5_68 and bin_2_unicycler__5_72 and bin_2_unicycler__5_75) or (bin_2_unicycler__33_16 and bin_2_unicycler__33_17 and bin_2_unicycler__33_18 and bin_2_unicycler__5_187 and bin_2_unicycler__5_188 and bin_2_unicycler__5_189 and bin_2_unicycler__5_192 and bin_2_unicycler__5_193 and bin_2_unicycler__5_194) or (bin_2_unicycler__33_16 and bin_2_unicycler__33_17 and bin_2_unicycler__33_18 and bin_2_unicycler__5_188 and bin_2_unicycler__5_189 and bin_2_unicycler__5_191 and bin_2_unicycler__5_192 and bin_2_unicycler__5_193 and bin_2_unicycler__5_194) or (bin_2_unicycler__33_16 and bin_2_unicycler__33_17 and bin_2_unicycler__33_18 and bin_2_unicycler__5_187 and bin_2_unicycler__5_188 and bin_2_unicycler__5_189 and bin_2_unicycler__5_190 and bin_2_unicycler__5_192 and bin_2_unicycler__5_193 and bin_2_unicycler__5_194) or (bin_2_unicycler__33_16 and bin_2_unicycler__33_17 and bin_2_unicycler__33_18 and bin_2_unicycler__5_187 and bin_2_unicycler__5_188 and bin_2_unicycler__5_189 and bin_2_unicycler__5_191 and bin_2_unicycler__5_192 and bin_2_unicycler__5_193 and bin_2_unicycler__5_194).
- 3 H+ [cytosol] + Menaquinone 8 [cytosol] + Nicotinamide adenine dinucleotide - reduced [cytosol] → Menaquinol 8 [cytosol] + Nicotinamide adenine dinucleotide [cytosol] + 2 H+ [extracellular space]. NADH dehydrogenase (menaquinone-8 & 2 protons) (EC 1.6.5.3), encoded by bin_2_unicycler__1_220 or (bin_2_unicycler__33_16 and bin_2_unicycler__33_17 and bin_2_unicycler__33_18 and bin_2_unicycler__5_187 and bin_2_unicycler__5_188 and bin_2_unicycler__5_189 and bin_2_unicycler__5_191 and bin_2_unicycler__5_192 and bin_2_unicycler__5_193 and bin_2_unicycler__5_194).
- H+ + Menaquinone 8 + Nicotinamide adenine dinucleotide phosphate - reduced → Menaquinol 8 + Nicotinamide adenine dinucleotide phosphate in the cytosol. NADPH Quinone Reductase (Menaquinone-8), encoded by bin_2_unicycler__24_13 or bin_2_unicycler__3_7.
- Ubiquinone-8 + Succinate → Fumarate + Ubiquinol-8 in the cytosol. Succinate dehydrogenase (irreversible), encoded by bin_2_unicycler__42_12 or (bin_2_unicycler__1_53 and bin_2_unicycler__1_54) or (bin_2_unicycler__1_51 and bin_2_unicycler__1_53 and bin_2_unicycler__1_54) or (bin_2_unicycler__1_51 and bin_2_unicycler__1_52 and bin_2_unicycler__1_53 and bin_2_unicycler__1_54).
- Fumarate + Ubiquinol-8 → Ubiquinone-8 + Succinate in the cytosol. Fumarate reductase, no gene assigned.